Methylglyoxal Metabolism in Sutterella wadsworthensis HGA0223
Subsystem of EMBL GEMs Sutterella wadsworthensis HGA0223, a genome-scale metabolic model of Sutterella wadsworthensis HGA0223. It holds 3 reactions and 2 genes.
The model file names no subsystems; reactions are grouped by the subsystem or pathway that their identifiers have in BiGG, VMH, KEGG or MetaCyc, so a group may be only a fragment of its pathway.

1. Methylglyoxal synthase (MGSA), EC 4.2.3.3
   Dihydroxyacetone phosphate -> Methylglyoxal + Phosphate  (cytosol)
   Genes: none (spontaneous)

2. Aldose reductase (methylglyoxal) (ALR2), EC 1.1.1.-
   H+ + Methylglyoxal + Nicotinamide adenine dinucleotide phosphate - reduced -> Acetol + Nicotinamide adenine dinucleotide phosphate  (cytosol)
   Genes: WP_016474056.1

3. D-Lactaldehyde:NAD+ 1-oxidoreductase (LALDO2x), EC 1.1.1.79
   H+ + Methylglyoxal + Nicotinamide adenine dinucleotide - reduced -> D-Lactaldehyde + Nicotinamide adenine dinucleotide  (cytosol)
   Genes: I6J16_RS07495

Genes: WP_016474056.1, I6J16_RS07495